A KEGG organism pathway
Organism: Chryseobacterium indologenes (Prokaryotes > Bacteria > Bacteroidota > Chryseobacterium) (part 5 of 7)
Projected from a reference pathway through KEGG orthologs, so not all of it need apply to this organism.

Further reactions
* 3-Oxo-OPC6-CoA <=> OPC4-CoA. OPC4-CoA + Acetyl-CoA <=> CoA + 3-Oxo-OPC6-CoA (R07895, EC 2.3.1.16). Catalysed by acetyl-CoA acyltransferase: CEQ15_05460.
* 3-Oxo-OPC4-CoA <=> (+)-7-Isojasmonic acid CoA. (+)-7-Isojasmonic acid CoA + Acetyl-CoA <=> CoA + 3-Oxo-OPC4-CoA (R07899, EC 2.3.1.16). Catalysed by acetyl-CoA acyltransferase: CEQ15_05460.
* (2S)-Ethylmalonyl-CoA <=> (2R)-Ethylmalonyl-CoA (R09979, EC 5.1.99.1). Catalysed by methylmalonyl-CoA/ethylmalonyl-CoA epimerase: mce.
* 2-Oxoglutarate <=> L-Glutamate. L-Glutamate + NADP+ + H2O <=> 2-Oxoglutarate + Ammonia + NADPH + H+ (R00248, EC 1.4.1.4). Catalysed by glutamate dehydrogenase (NADP+): CEQ15_18835.
* D-Erythrose 4-phosphate + Glycerone phosphate <=> Sedoheptulose 1,7-bisphosphate. Sedoheptulose 1,7-bisphosphate <=> Glycerone phosphate + D-Erythrose 4-phosphate (R01829, EC 4.1.2.13). Catalysed by fructose-bisphosphate aldolase, class II: CEQ15_18455.
* 5'-Methylthioadenosine <=> 5-Methylthio-D-ribose. 5'-Methylthioadenosine + H2O <=> Adenine + 5-Methylthio-D-ribose (R01401, EC 3.2.2.9). Catalysed by adenosylhomocysteine nucleosidase: CEQ15_06475.
* 5-Oxopentanoate <=> Glutarate. 5-Oxopentanoate + NAD+ + H2O <=> Glutarate + NADH + H+ (R02401, EC 1.2.1.20). Catalysed by succinate-semialdehyde dehydrogenase / glutarate-semialdehyde dehydrogenase: CEQ15_15695.
* (S)-2-Hydroxyglutarate <=> 2-Oxoglutarate. (S)-2-Hydroxyglutarate + Quinone <=> 2-Oxoglutarate + Hydroquinone (R12217, EC 1.1.5.13). Catalysed by (S)-2-hydroxyglutarate dehydrogenase: CEQ15_13550.
* Glutaryl-CoA <=> Crotonoyl-CoA. Glutaryl-CoA + Electron-transferring flavoprotein <=> Crotonoyl-CoA + Reduced electron-transferring flavoprotein + CO2 (R02488, EC 1.3.8.6). Catalysed by glutaryl-CoA dehydrogenase: CEQ15_04945, CEQ15_17070.
* L-2-Aminoadipate 6-semialdehyde <=> L-2-Aminoadipate (R13037). Catalysed by L-aminoadipate-semialdehyde dehydrogenase: CEQ15_05775.
* Hydroxypyruvate <=> D-Glycerate. D-Glycerate + NAD+ <=> Hydroxypyruvate + NADH + H+ (R01388, EC 1.1.1.26). Catalysed by glyoxylate reductase: CEQ15_09835.
* 2-Phosphoglycolate <=> Glycolate. 2-Phosphoglycolate + H2O <=> Glycolate + Orthophosphate (R01334, EC 3.1.3.18). Catalysed by phosphoglycolate phosphatase: CEQ15_06720, CEQ15_08410.
* Uridine <=> alpha-D-Ribose 1-phosphate. Uridine + Orthophosphate <=> Uracil + alpha-D-Ribose 1-phosphate (R01876, EC 2.4.2.3). Catalysed by uridine phosphorylase: CEQ15_05010.
* 2-Methoxy-6-all-trans-polyprenyl-1,4-benzoquinol <=> 5-Methoxy-2-methyl-3-(all-trans-polyprenyl)benzene-1,4-diol. S-Adenosyl-L-methionine + 2-Methoxy-6-all-trans-polyprenyl-1,4-benzoquinol <=> S-Adenosyl-L-homocysteine + 5-Methoxy-2-methyl-3-(all-trans-polyprenyl)benzene-1,4-diol (R09737, EC 2.1.1.201). Catalysed by demethylmenaquinone methyltransferase / 2-methoxy-6-polyprenyl-1,4-benzoquinol methylase: CEQ15_02325.
* Cob(II)yrinate a,c diamide <=> Adenosyl cobyrinate a,c diamide. 2 ATP + 2 Cob(II)yrinate a,c diamide + [Reduced NADPH---hemoprotein reductase] <=> 2 Triphosphate + 2 Adenosyl cobyrinate a,c diamide + [Oxidized NADPH---hemoprotein reductase] (R12184, EC 2.5.1.17). Catalysed by cob(I)alamin adenosyltransferase: CEQ15_13290.
* Dimethylbenzimidazole <=> N1-(5-Phospho-alpha-D-ribosyl)-5,6-dimethylbenzimidazole. Nicotinate D-ribonucleotide + Dimethylbenzimidazole <=> Nicotinate + N1-(5-Phospho-alpha-D-ribosyl)-5,6-dimethylbenzimidazole + H+ (R04148, EC 2.4.2.21). Catalysed by nicotinate-nucleotide--dimethylbenzimidazole phosphoribosyltransferase: cobT (CEQ15_01265).
* N1-(5-Phospho-alpha-D-ribosyl)-5,6-dimethylbenzimidazole <=> alpha-Ribazole. N1-(5-Phospho-alpha-D-ribosyl)-5,6-dimethylbenzimidazole + H2O <=> alpha-Ribazole + Orthophosphate (R04594, EC 3.1.3.73). Catalysed by alpha-ribazole phosphatase: CEQ15_01275.
* Adenosine-GDP-cobinamide + alpha-Ribazole <=> Cobamide coenzyme. Cobamide coenzyme + GMP <=> Adenosine-GDP-cobinamide + alpha-Ribazole (R05223, EC 2.7.8.26). Catalysed by adenosylcobinamide-GDP ribazoletransferase: CEQ15_01270.
* 2-Hydroxy-6-ketononatrienedioate <=> 2-Hydroxy-2,4-pentadienoate. 2-Hydroxy-6-ketononatrienedioate + H2O <=> 2-Hydroxy-2,4-pentadienoate + Fumarate (R06789, EC 3.7.1.14). Catalysed by 2-hydroxy-6-oxonona-2,4-dienedioate hydrolase: CEQ15_17670.
* Coproporphyrin III <=> Fe-coproporphyrin III. Fe-coproporphyrin III + 2 H+ <=> Coproporphyrin III + Fe2+ (R11329, EC 4.99.1.9). Catalysed by protoporphyrin/coproporphyrin ferrochelatase: CEQ15_08630, CEQ15_14580.
* L-Leucine <=> 4-Methyl-2-oxopentanoate. L-Leucine + 2-Oxoglutarate <=> 4-Methyl-2-oxopentanoate + L-Glutamate (R01090, EC 2.6.1.42). Catalysed by branched-chain amino acid aminotransferase: ilvE, CEQ15_04785.
* 4-Methyl-2-oxopentanoate + Thiamin diphosphate <=> 3-Methyl-1-hydroxybutyl-ThPP + CO2 (R07601, EC 1.2.4.4). Catalysed by 2-oxoisovalerate dehydrogenase E1 component: CEQ15_01670.
* 3-Methyl-1-hydroxybutyl-ThPP + Enzyme N6-(lipoyl)lysine <=> [Dihydrolipoyllysine-residue (2-methylpropanoyl)transferase] S-(3-methylbutanoyl)dihydrolipoyllysine + Thiamin diphosphate (R07602, EC 1.2.4.4). Catalysed by 2-oxoisovalerate dehydrogenase E1 component: CEQ15_01670.
* 3-Methylcrotonyl-CoA <=> 3-Methylglutaconyl-CoA. ATP + 3-Methylcrotonyl-CoA + HCO3- <=> ADP + Orthophosphate + 3-Methylglutaconyl-CoA (R04138, EC 6.4.1.4). Catalysed by 3-methylcrotonyl-CoA carboxylase beta subunit: CEQ15_21530.
* (S)-3-Hydroxy-3-methylglutaryl-CoA <=> Acetoacetate. (S)-3-Hydroxy-3-methylglutaryl-CoA <=> Acetyl-CoA + Acetoacetate (R01360, EC 4.1.3.4). Catalysed by hydroxymethylglutaryl-CoA lyase: CEQ15_18605.
* L-Galactose <=> L-Galactono-1,4-lactone. L-Galactose + NAD+ <=> L-Galactono-1,4-lactone + NADH + H+ (R07675, EC 1.1.1.122). Catalysed by D-threo-aldose 1-dehydrogenase: CEQ15_07130.
* Anthraniloyl-CoA <=> 2-Methylquinolin-4-ol. Anthraniloyl-CoA + 2 Malonyl-CoA <=> 2-Methylquinolin-4-ol + 3 CO2 + 3 CoA (R12049, EC 2.3.1.-). Catalysed by acyl carrier protein: CEQ15_10700, CEQ15_15670, CEQ15_16600, CEQ15_16690, CEQ15_19760.
* Indoleglycerol phosphate <=> Indole. Indoleglycerol phosphate <=> Indole + D-Glyceraldehyde 3-phosphate (R02340, EC 4.2.1.20). Catalysed by tryptophan synthase alpha chain: CEQ15_02170; tryptophan synthase beta chain: trpB.
* Nitric oxide <=> Nitrous oxide. 2 Nitric oxide + 2 Ferrocytochrome c + 2 H+ <=> Nitrous oxide + 2 Ferricytochrome c + H2O (R00294, EC 1.7.2.5). Catalysed by nitric oxide reductase subunit B: CEQ15_04015.
* Acetate <=> Acetyl-CoA. ATP + Acetate + CoA <=> AMP + Diphosphate + Acetyl-CoA (R00235, EC 6.2.1.1). Catalysed by acetyl-CoA synthetase: acs (CEQ15_03265).
* L-Gulonate <=> L-Gulono-1,4-lactone. L-Gulono-1,4-lactone + H2O <=> L-Gulonate (R02933, EC 3.1.1.17). Catalysed by gluconolactonase: CEQ15_01855.
* 5,10-Methylenetetrahydrofolate <=> 5-Methyltetrahydrofolate. 5-Methyltetrahydrofolate + NAD+ <=> 5,10-Methylenetetrahydrofolate + NADH + H+ (R07168, EC 1.5.1.54). Catalysed by methylenetetrahydrofolate reductase (NADH): metF (CEQ15_20765).
* 2-Oxo-3-hydroxy-4-phosphobutanoate <=> O-Phospho-4-hydroxy-L-threonine. O-Phospho-4-hydroxy-L-threonine + 2-Oxoglutarate <=> 2-Oxo-3-hydroxy-4-phosphobutanoate + L-Glutamate (R05085, EC 2.6.1.52). Catalysed by phosphoserine aminotransferase: CEQ15_04840.
* 3-Amino-2-oxopropyl phosphate <=> Pyridoxine phosphate. 3-Amino-2-oxopropyl phosphate + 1-Deoxy-D-xylulose 5-phosphate <=> Pyridoxine phosphate + Orthophosphate + 2 H2O (R05838, EC 2.6.99.2). Catalysed by pyridoxine 5-phosphate synthase: CEQ15_12265.
* Pyridoxine phosphate <=> Pyridoxal phosphate. Pyridoxine phosphate + Oxygen <=> Hydrogen peroxide + Pyridoxal phosphate (R00278, EC 1.4.3.5). Catalysed by pyridoxamine 5'-phosphate oxidase: pdxH (CEQ15_13905).
* D-Glyceraldehyde 3-phosphate <=> 3-Phospho-D-glycerate. D-Glyceraldehyde 3-phosphate + NADP+ + H2O <=> 3-Phospho-D-glycerate + NADPH + H+ (R01058, EC 1.2.1.9). Catalysed by glyceraldehyde-3-phosphate dehydrogenase (NADP+): CEQ15_09795.
* L-Lysine <=> Cadaverine. L-Lysine <=> Cadaverine + CO2 (R00462, EC 4.1.1.18). Catalysed by lysine decarboxylase: CEQ15_06500.
* Thiamin monophosphate <=> Thiamine. Thiamin monophosphate + H2O <=> Thiamine + Orthophosphate (R02135, EC 3.1.3.1, 3.1.3.100). Catalysed by alkaline phosphatase: CEQ15_06880, CEQ15_16320; ribosome biogenesis GTPase / thiamine phosphate phosphatase: rsgA (CEQ15_04720).
* Thiamine <=> Thiamin diphosphate. ATP + Thiamine <=> AMP + Thiamin diphosphate (R00619, EC 2.7.6.2). Catalysed by thiamine pyrophosphokinase: CEQ15_13285.
* 2-trans,6-trans-Farnesal <=> Farnesoic acid. 2-trans,6-trans-Farnesal + NAD+ + H2O <=> Farnesoic acid + NADH + H+ (R08146, EC 1.2.1.3). Catalysed by aldehyde dehydrogenase (NAD+): CEQ15_07790.
* Carbamoyl phosphate <=> N-Carbamoyl-L-aspartate. Carbamoyl phosphate + L-Aspartate <=> Orthophosphate + N-Carbamoyl-L-aspartate (R01397, EC 2.1.3.2). Catalysed by aspartate carbamoyltransferase catalytic subunit: CEQ15_03355.
* N-Carbamoyl-L-aspartate <=> (S)-Dihydroorotate. (S)-Dihydroorotate + H2O <=> N-Carbamoyl-L-aspartate (R01993, EC 3.5.2.3). Catalysed by dihydroorotase: CEQ15_21095.
* (S)-Dihydroorotate <=> Orotate. (S)-Dihydroorotate + Quinone <=> Orotate + Hydroquinone (R01868, EC 1.3.5.2). Catalysed by dihydroorotate dehydrogenase: CEQ15_19170.
* Orotate + 5-Phospho-alpha-D-ribose 1-diphosphate <=> Orotidine 5'-phosphate. Orotidine 5'-phosphate + Diphosphate <=> Orotate + 5-Phospho-alpha-D-ribose 1-diphosphate (R01870, EC 2.4.2.10). Catalysed by uridine monophosphate synthetase: CEQ15_14755.
* Orotidine 5'-phosphate <=> UMP. Orotidine 5'-phosphate <=> UMP + CO2 (R00965, EC 4.1.1.23). Catalysed by uridine monophosphate synthetase: CEQ15_14755.
* L-Threonine <=> 2-Oxobutanoate. L-Threonine <=> 2-Oxobutanoate + Ammonia (R00996, EC 4.3.1.19). Catalysed by threonine dehydratase: CEQ15_01480.
* (Gal)1 (GlcNAc)2 (S)1 <=> (Gal)1 (GlcNAc)1 (S)1. G13074 + H2O <=> G01391 + N-Acetyl-D-glucosamine (R07809, EC 3.2.1.52). Catalysed by hexosaminidase: CEQ15_01940.
* (Gal)1 (GlcNAc)2 (S)2 <=> (Gal)1 (GlcNAc)1 (S)1. G13073 + H2O <=> G01391 + N-Acetyl-D-glucosamine 6-sulfate (R07810, EC 3.2.1.52). Catalysed by hexosaminidase: CEQ15_01940.
* S-Adenosyl-L-homocysteine <=> S-Ribosyl-L-homocysteine. S-Adenosyl-L-homocysteine + H2O <=> S-Ribosyl-L-homocysteine + Adenine (R00194, EC 3.2.2.9). Catalysed by adenosylhomocysteine nucleosidase: CEQ15_06475.
* 7,8-Dihydroneopterin 3'-triphosphate <=> 6-Pyruvoyltetrahydropterin. 7,8-Dihydroneopterin 3'-triphosphate <=> 6-Pyruvoyltetrahydropterin + Triphosphate (R04286, EC 4.2.3.12). Catalysed by 6-pyruvoyltetrahydropterin/6-carboxytetrahydropterin synthase: CEQ15_14110.
* (2R)-3-Sulfolactate <=> 3-Sulfopyruvate. (2R)-3-Sulfolactate + NAD+ <=> 3-Sulfopyruvate + NADH + H+ (R07136, EC 1.1.1.37). Catalysed by malate dehydrogenase: CEQ15_13015.
* N-Acetylornithine <=> L-Ornithine. N-Acetylornithine + H2O <=> Acetate + L-Ornithine (R00669, EC 3.5.1.16). Catalysed by acetylornithine deacetylase: CEQ15_03340.
* L-Arginine <=> L-Ornithine + Urea. L-Arginine + H2O <=> L-Ornithine + Urea (R00551, EC 3.5.3.1). Catalysed by arginase: CEQ15_07960.
* 3-Oxopropanoate <=> Acetyl-CoA. 3-Oxopropanoate + CoA + NAD+ <=> Acetyl-CoA + CO2 + NADH + H+ (R00705, EC 1.2.1.18, 1.2.1.27). Catalysed by malonate-semialdehyde dehydrogenase (acetylating) / methylmalonate-semialdehyde dehydrogenase: mmsA (CEQ15_06830).
* 3-Oxopropanoate <=> Acetyl-CoA. 3-Oxopropanoate + CoA + NADP+ <=> Acetyl-CoA + CO2 + NADPH + H+ (R00706, EC 1.2.1.18). Catalysed by malonate-semialdehyde dehydrogenase (acetylating) / methylmalonate-semialdehyde dehydrogenase: mmsA.
* 5-Carboxymethyl-2-hydroxymuconate <=> 5-Carboxy-2-oxohept-3-enedioate (R04379, EC 5.3.3.10). Catalysed by 5-carboxymethyl-2-hydroxymuconate isomerase: CEQ15_15300.
* L-Serine <=> Pyruvate. L-Serine <=> Pyruvate + Ammonia (R00220, EC 4.3.1.17, 4.3.1.19). Catalysed by L-serine dehydratase: CEQ15_01345; threonine dehydratase: CEQ15_01480.
* 3-Aminopropanal <=> beta-Alanine. 3-Aminopropanal + NAD+ + H2O <=> beta-Alanine + NADH + H+ (R00904, EC 1.2.1.3). Catalysed by aldehyde dehydrogenase (NAD+): CEQ15_07790.
* 8-Amino-7-(carboxyamino)nonanoate <=> Dethiobiotin. 8-Amino-7-(carboxyamino)nonanoate + ATP <=> Dethiobiotin + ADP + Orthophosphate (R12934, EC 6.3.3.3). Catalysed by dethiobiotin synthetase: bioD.
* L-Histidine <=> Hercynine. L-Histidine + 3 S-Adenosyl-L-methionine + H+ <=> Hercynine + 3 S-Adenosyl-L-homocysteine (R01169, EC 2.1.1.44). Catalysed by L-histidine Nalpha-methyltransferase: egtD (CEQ15_10625).
* Decaprenol phosphate + UDP-N-acetyl-D-glucosamine <=> GlcNAc-pyrophosphoryldecaprenol. UDP-N-acetyl-D-glucosamine + Decaprenol phosphate <=> UMP + GlcNAc-pyrophosphoryldecaprenol (R12075, EC 2.7.8.35). Catalysed by UDP-GlcNAc:undecaprenyl-phosphate/decaprenyl-phosphate GlcNAc-1-phosphate transferase: CEQ15_16500.
* GlcNAc-pyrophosphoryldecaprenol + dTDP-L-rhamnose <=> Rhamnosyl-N-acetyl-glucosaminyl-decaprenyl diphosphate. dTDP-L-rhamnose + GlcNAc-pyrophosphoryldecaprenol <=> dTDP + Rhamnosyl-N-acetyl-glucosaminyl-decaprenyl diphosphate (R12077, EC 2.4.1.289). Catalysed by N-acetylglucosaminyl-diphospho-decaprenol L-rhamnosyltransferase: CEQ15_19825.
* N4-Acetylaminobutanal <=> 4-Acetamidobutanoate. N4-Acetylaminobutanal + NAD+ + H2O <=> 4-Acetamidobutanoate + NADH + H+ (R05050, EC 1.2.1.3). Catalysed by aldehyde dehydrogenase (NAD+): CEQ15_07790.
* gamma-L-Glutamylputrescine <=> gamma-Glutamyl-gamma-aminobutyraldehyde. gamma-L-Glutamylputrescine + H2O + Oxygen <=> gamma-Glutamyl-gamma-aminobutyraldehyde + Ammonia + Hydrogen peroxide (R07415, EC 1.4.3.-). Catalysed by gamma-glutamylputrescine oxidase: CEQ15_01550.
* (S)-Malate <=> Pyruvate + CO2. (S)-Malate + NADP+ <=> Pyruvate + CO2 + NADPH + H+ (R00216, EC 1.1.1.40). Catalysed by malate dehydrogenase (oxaloacetate-decarboxylating)(NADP+): CEQ15_21460.
* UDP-alpha-D-galactose <=> UDP-glucose. UDP-glucose <=> UDP-alpha-D-galactose (R00291, EC 5.1.3.2). Catalysed by UDP-glucose 4-epimerase: galE (CEQ15_03130).
* 1-Acyl-sn-glycerol 3-phosphate <=> Phosphatidate. Phosphatidate + CoA <=> 1-Acyl-sn-glycerol 3-phosphate + Acyl-CoA (R02241, EC 2.3.1.51). Catalysed by 1-acyl-sn-glycerol-3-phosphate acyltransferase: CEQ15_21440.
* UDP-N-acetyl-D-galactosamine <=> UDP-N-acetyl-D-galactosaminuronic acid. UDP-N-acetyl-D-galactosamine + 2 NAD+ + H2O <=> UDP-N-acetyl-D-galactosaminuronic acid + 2 NADH + 2 H+ (R06894, EC 1.1.1.-). Catalysed by UDP-N-acetyl-D-glucosamine/UDP-N-acetyl-D-galactosamine dehydrogenase: CEQ15_13555.
* alpha-Carotene <=> Zeinoxanthin. alpha-Carotene + 2 Reduced ferredoxin + H+ + Oxygen <=> Zeinoxanthin + 2 Oxidized ferredoxin + H2O (R07530, EC 1.14.15.24). Catalysed by beta-carotene 3-hydroxylase: CEQ15_10455.
* Canthaxanthin <=> Phoenicoxanthin. Canthaxanthin + 2 Reduced ferredoxin + H+ + Oxygen <=> Phoenicoxanthin + 2 Oxidized ferredoxin + H2O (R07568, EC 1.14.15.24). Catalysed by beta-carotene 3-hydroxylase: CEQ15_10455.
* Phoenicoxanthin <=> Astaxanthin. Phoenicoxanthin + 2 Reduced ferredoxin + H+ + Oxygen <=> Astaxanthin + 2 Oxidized ferredoxin + H2O (R07572, EC 1.14.15.24). Catalysed by beta-carotene 3-hydroxylase: CEQ15_10455.
* Prephenate <=> 3-(4-Hydroxyphenyl)pyruvate. Prephenate + NAD+ <=> 3-(4-Hydroxyphenyl)pyruvate + CO2 + NADH + H+ (R01728, EC 1.3.1.12). Catalysed by prephenate dehydrogenase: CEQ15_01355.
* Succinate semialdehyde <=> Succinate. Succinate semialdehyde + NAD+ + H2O <=> Succinate + NADH + H+ (R00713, EC 1.2.1.16). Catalysed by succinate-semialdehyde dehydrogenase / glutarate-semialdehyde dehydrogenase: CEQ15_15695.
* Succinate semialdehyde <=> Succinate. Succinate semialdehyde + NADP+ + H2O <=> Succinate + NADPH + H+ (R00714, EC 1.2.1.16, 1.2.1.79). Catalysed by succinate-semialdehyde dehydrogenase / glutarate-semialdehyde dehydrogenase: CEQ15_15695.
* alpha-D-Glucose 6-phosphate <=> D-Glucose 1-phosphate. D-Glucose 1-phosphate <=> alpha-D-Glucose 6-phosphate (R00959, EC 5.4.2.2). Catalysed by phosphoglucomutase: CEQ15_07390.
* L-Arogenate <=> L-Phenylalanine. L-Arogenate <=> L-Phenylalanine + H2O + CO2 (R00691, EC 4.2.1.51). Catalysed by prephenate dehydratase: CEQ15_02470, CEQ15_06865.
* L-Glutamate 5-semialdehyde <=> L-Glutamate. L-Glutamate 5-semialdehyde + NADP+ + H2O <=> L-Glutamate + NADPH + H+ (R13148, EC 1.2.1.88). Catalysed by 1-pyrroline-5-carboxylate dehydrogenase: pruA (CEQ15_11915).
* Hexadecanoic acid <=> Palmitoyl-CoA. ATP + Hexadecanoic acid + CoA <=> AMP + Palmitoyl-CoA + Diphosphate (R01280, EC 6.2.1.3). Catalysed by long-chain-fatty-acid---CoA ligase: CEQ15_01715, CEQ15_12230.
* Ubiquinone + NADH + H+ => Ubiquinol + NAD+. Ubiquinone + NADH + H+ + 4 H+ <=> Ubiquinol + NAD+ + 4 H+ (R11945, EC 7.1.1.2). Catalysed by NADH-quinone oxidoreductase subunit E: CEQ15_21890; NADH-quinone oxidoreductase subunit F: CEQ15_21885; NADH-quinone oxidoreductase subunit G: CEQ15_21875; NADH-quinone oxidoreductase subunit H: CEQ15_21870; NADH-quinone oxidoreductase subunit I: CEQ15_21865; NADH-quinone oxidoreductase subunit J: CEQ15_21860; NADH-quinone oxidoreductase subunit K: CEQ15_21855; NADH-quinone oxidoreductase subunit L: CEQ15_21850; NADH-quinone oxidoreductase subunit M: CEQ15_21845.
* D-Ribose 5-phosphate <=> 5-Phospho-alpha-D-ribose 1-diphosphate. ATP + D-Ribose 5-phosphate <=> AMP + 5-Phospho-alpha-D-ribose 1-diphosphate (R01049, EC 2.7.6.1). Catalysed by ribose-phosphate pyrophosphokinase: CEQ15_18995.
* 2-Oxoadipate <=> Glutaryl-CoA. 2-Oxoadipate + CoA + NAD+ <=> Glutaryl-CoA + CO2 + NADH + H+ (R01933, EC 1.2.1.-). Catalysed by dihydrolipoyl dehydrogenase: lpdA; 2-oxoglutarate dehydrogenase E2 component (dihydrolipoamide succinyltransferase): CEQ15_07725, CEQ15_07820.
* Cadaverine <=> N-Hydroxycadaverine. Cadaverine + FADH2 + Oxygen <=> N-Hydroxycadaverine + FAD + H2O (R13598, EC 1.14.13.-). Catalysed by putrescine/cadaverine/1,3-diaminopropane N-hydroxylase: CEQ15_06510.
* Malonyl-[acyl-carrier protein] + Hexadecanoyl-[acp] <=> 3-Oxostearoyl-[acp]. Hexadecanoyl-[acp] + Malonyl-[acyl-carrier protein] <=> 3-Oxostearoyl-[acp] + Acyl-carrier protein + CO2 (R07762, EC 2.3.1.179, 2.3.1.41). Catalysed by 3-oxoacyl-[acyl-carrier-protein] synthase I: CEQ15_16695; 3-oxoacyl-[acyl-carrier-protein] synthase II: fabF, CEQ15_16605.
* 3-Oxostearoyl-[acp] <=> (3R)-3-Hydroxyoctadecanoyl-[acyl-carrier protein]. 3-Oxostearoyl-[acp] + NADPH + H+ <=> (3R)-3-Hydroxyoctadecanoyl-[acyl-carrier protein] + NADP+ (R07763, EC 1.1.1.100). Catalysed by 3-oxoacyl-[acyl-carrier protein] reductase: CEQ15_04000, CEQ15_16700, fabG.
* (3R)-3-Hydroxyoctadecanoyl-[acyl-carrier protein] <=> (2E)-Octadecenoyl-[acp]. (3R)-3-Hydroxyoctadecanoyl-[acyl-carrier protein] <=> (2E)-Octadecenoyl-[acp] + H2O (R07764, EC 2.3.1.-, 4.2.1.-). Catalysed by 3-hydroxyacyl-[acyl-carrier-protein] dehydratase: CEQ15_16630.
* (2E)-Octadecenoyl-[acp] <=> Octadecanoyl-[acyl-carrier protein]. (2E)-Octadecenoyl-[acp] + NADH + H+ <=> Octadecanoyl-[acyl-carrier protein] + NAD+ (R07765, EC 1.3.1.9). Catalysed by enoyl-[acyl-carrier protein] reductase I: CEQ15_04985; enoyl-[acyl-carrier protein] reductase II: CEQ15_00995.
* Links beta-Carotene and Zeaxanthin. beta-Carotene + 4 Reduced ferredoxin + 2 H+ + 2 Oxygen <=> Zeaxanthin + 4 Oxidized ferredoxin + 2 H2O (R09747, EC 1.14.15.24). Catalysed by beta-carotene 3-hydroxylase: CEQ15_10455.
* CoA <=> Acyl-carrier protein. CoA + Apo-[acyl-carrier protein] <=> Adenosine 3',5'-bisphosphate + Acyl-carrier protein (R01625, EC 2.7.8.-). Catalysed by 4'-phosphopantetheinyl transferase: CEQ15_18245.
* Acyl-carrier protein <=> Pantetheine 4'-phosphate. Acyl-carrier protein + H2O <=> Pantetheine 4'-phosphate + Apo-[acyl-carrier protein] (R01623, EC 3.1.4.14). Catalysed by acyl carrier protein phosphodiesterase: CEQ15_15155.
* Hexadecanoyl-[acp] <=> Hexadecenoyl-[acyl-carrier protein]. Hexadecanoyl-[acp] + 2 Reduced ferredoxin + Oxygen + 2 H+ <=> Hexadecenoyl-[acyl-carrier protein] + 2 Oxidized ferredoxin + 2 H2O (R08161, EC 1.14.19.2). Catalysed by acyl-[acyl-carrier protein] desaturase: CEQ15_05045.
* Acetoacetyl-CoA <=> (S)-3-Hydroxybutanoyl-CoA. (S)-3-Hydroxybutanoyl-CoA + NADP+ <=> Acetoacetyl-CoA + NADPH + H+ (R01976, EC 1.1.1.157). Catalysed by 3-hydroxybutyryl-CoA dehydrogenase: CEQ15_09025, CEQ15_09870, CEQ15_21230.
* Episterol <=> 5,7,24(28)-Ergostatrienol. Episterol + 2 Ferrocytochrome b5 + Oxygen + 2 H+ <=> 5,7,24(28)-Ergostatrienol + 2 Ferricytochrome b5 + 2 H2O (R07505). Catalysed by Delta7-sterol 5-desaturase: CEQ15_04315.
* Propanoyl-CoA <=> 2-Methylacetoacetyl-CoA. Propanoyl-CoA + Acetyl-CoA <=> CoA + 2-Methylacetoacetyl-CoA (R00927, EC 2.3.1.16). Catalysed by acetyl-CoA acyltransferase: CEQ15_05460.
* Fumarate <=> L-Aspartate. L-Aspartate <=> Fumarate + Ammonia (R00490, EC 4.3.1.1). Catalysed by aspartate ammonia-lyase: aspA (CEQ15_00535).
* L-Glutamate <=> L-Glutamine. L-Glutamine + H2O <=> L-Glutamate + Ammonia (R00256, EC 3.5.1.2, 6.3.5.5). Catalysed by glutaminase: glsA (CEQ15_11780); carbamoyl-phosphate synthase large subunit: CEQ15_03370; carbamoyl-phosphate synthase small subunit: CEQ15_03360.
* 2-Oxoglutaramate <=> 2-Oxoglutarate. 2-Oxoglutaramate + H2O <=> 2-Oxoglutarate + Ammonia (R00269, EC 3.5.1.3). Catalysed by omega-amidase: CEQ15_17385.
* L-Glutamate <=> D-Glutamate (R00260, EC 5.1.1.3). Catalysed by glutamate racemase: CEQ15_21740.
* L-Glutamate <=> (S)-1-Pyrroline-5-carboxylate. (S)-1-Pyrroline-5-carboxylate + NAD+ + 2 H2O <=> L-Glutamate + NADH + H+ (R00707, EC 1.2.1.88). Catalysed by 1-pyrroline-5-carboxylate dehydrogenase: pruA.
* (4R)-4-Hydroxy-2-oxoglutarate <=> L-erythro-4-Hydroxyglutamate. L-erythro-4-Hydroxyglutamate + 2-Oxoglutarate <=> (4R)-4-Hydroxy-2-oxoglutarate + L-Glutamate (R05052, EC 2.6.1.1). Catalysed by aspartate aminotransferase: CEQ15_04885, CEQ15_07385, CEQ15_14435.
* L-erythro-4-Hydroxyglutamate <=> L-1-Pyrroline-3-hydroxy-5-carboxylate. L-1-Pyrroline-3-hydroxy-5-carboxylate + NAD+ + 2 H2O <=> L-erythro-4-Hydroxyglutamate + NADH + H+ (R04444, EC 1.2.1.88). Catalysed by 1-pyrroline-5-carboxylate dehydrogenase: pruA.
* L-erythro-4-Hydroxyglutamate <=> L-1-Pyrroline-3-hydroxy-5-carboxylate. L-1-Pyrroline-3-hydroxy-5-carboxylate + NADP+ + 2 H2O <=> L-erythro-4-Hydroxyglutamate + NADPH + H+ (R04445, EC 1.2.1.88). Catalysed by 1-pyrroline-5-carboxylate dehydrogenase: pruA.
* L-erythro-4-Hydroxyglutamate <=> L-4-Hydroxyglutamate semialdehyde. L-erythro-4-Hydroxyglutamate + NADH + H+ <=> L-4-Hydroxyglutamate semialdehyde + NAD+ + H2O (R05051, EC 1.2.1.88). Catalysed by 1-pyrroline-5-carboxylate dehydrogenase: pruA.
* Glycine <=> L-2-Amino-3-oxobutanoic acid. Acetyl-CoA + Glycine <=> CoA + L-2-Amino-3-oxobutanoic acid (R00371, EC 2.3.1.29). Catalysed by glycine C-acetyltransferase: kbl (CEQ15_02035), CEQ15_04695, CEQ15_07300.
* Glycine <=> L-Threonine. L-Threonine <=> Glycine + Acetaldehyde (R00751, EC 4.1.2.48). Catalysed by threonine aldolase: CEQ15_07170.
* Acetate <=> Acetyl adenylate. ATP + Acetate <=> Diphosphate + Acetyl adenylate (R00316, EC 6.2.1.1). Catalysed by acetyl-CoA synthetase: acs.
* Acetyl adenylate <=> Acetyl-CoA. Acetyl adenylate + CoA <=> AMP + Acetyl-CoA (R00236, EC 6.2.1.1). Catalysed by acetyl-CoA synthetase: acs.
* Acetaldehyde <=> Acetate. Acetaldehyde + NAD+ + H2O <=> Acetate + NADH + H+ (R00710, EC 1.2.1.3). Catalysed by aldehyde dehydrogenase (NAD+): CEQ15_07790.
* Acetaldehyde <=> Acetate. Acetaldehyde + NADP+ + H2O <=> Acetate + NADPH + H+ (R00711, EC 1.2.1.-). Catalysed by aldehyde dehydrogenase: CEQ15_12655.
* alpha-D-Ribose 1,2-cyclic phosphate 5-phosphate <=> D-Ribose 1,5-bisphosphate. alpha-D-Ribose 1,2-cyclic phosphate 5-phosphate + H2O <=> D-Ribose 1,5-bisphosphate (R10205, EC 3.1.4.55). Catalysed by phosphoribosyl 1,2-cyclic phosphate phosphodiesterase: CEQ15_01165.
* Pyruvate <=> Acetyl-CoA. Pyruvate + CoA + NAD+ <=> Acetyl-CoA + CO2 + NADH + H+ (R00209, EC 1.2.1.104). Catalysed by pyruvate dehydrogenase E1 component subunit alpha: pdhA (CEQ15_05190); pyruvate dehydrogenase E1 component subunit beta: CEQ15_13950; dihydrolipoyl dehydrogenase: lpdA; pyruvate dehydrogenase E2 component (dihydrolipoyllysine-residue acetyltransferase): CEQ15_05195.
* Pyruvate <=> L-Cysteine. L-Cysteine + H2O <=> Hydrogen sulfide + Pyruvate + Ammonia (R00782, EC 4.4.1.1, 4.4.1.13). Catalysed by cystathionine gamma-lyase: CEQ15_12940; cysteine-S-conjugate beta-lyase: CEQ15_10605.
* L-Cystine <=> Thiocysteine. L-Cystine + H2O <=> Pyruvate + Ammonia + Thiocysteine (R02408, EC 4.4.1.1, 4.4.1.13). Catalysed by cystathionine gamma-lyase: CEQ15_12940; cysteine-S-conjugate beta-lyase: CEQ15_10605.
* L-Cysteate <=> 3-Sulfopyruvate. L-Cysteate + 2-Oxoglutarate <=> 3-Sulfopyruvate + L-Glutamate (R02433, EC 2.6.1.1). Catalysed by aspartate aminotransferase: CEQ15_04885, CEQ15_07385, CEQ15_14435.
* D-Alanine <=> D-Alanyl-D-alanine. ATP + 2 D-Alanine <=> ADP + Orthophosphate + D-Alanyl-D-alanine (R01150, EC 6.3.2.4). Catalysed by D-alanine-D-alanine ligase: CEQ15_21690.
* Pyruvate <=> Mercaptopyruvate. Mercaptopyruvate + Thioredoxin <=> Hydrogen sulfide + Pyruvate + Thioredoxin disulfide (R03105, EC 2.8.1.2). Catalysed by thiosulfate/3-mercaptopyruvate sulfurtransferase: CEQ15_18610.
* Pyruvate <=> Acetate. Pyruvate + Ubiquinone + H2O <=> Acetate + Ubiquinol + CO2 (R03145, EC 1.2.5.1). Catalysed by pyruvate dehydrogenase (quinone): CEQ15_17350.
* 3-Sulfinylpyruvate <=> 3-Sulfino-L-alanine. 3-Sulfino-L-alanine + 2-Oxoglutarate <=> 3-Sulfinylpyruvate + L-Glutamate (R02619, EC 2.6.1.1). Catalysed by aspartate aminotransferase: CEQ15_04885, CEQ15_07385, CEQ15_14435.
* L-Cysteine + [Enzyme]-cysteine <=> [Enzyme]-S-sulfanylcysteine. [Enzyme]-cysteine + L-Cysteine <=> [Enzyme]-S-sulfanylcysteine + L-Alanine (R07460, EC 2.8.1.7). Catalysed by cysteine desulfurase: CEQ15_00750.
* Mercaptopyruvate <=> L-Cysteine. L-Cysteine + 2-Oxoglutarate <=> Mercaptopyruvate + Glutamate (R00896, EC 2.6.1.1). Catalysed by aspartate aminotransferase: CEQ15_04885, CEQ15_07385, CEQ15_14435.
* Methylglyoxal <=> Hydroxyacetone. Methylglyoxal + NADPH + H+ <=> Hydroxyacetone + NADP+ (R02528, EC 1.1.1.-). Catalysed by NADP-dependent alcohol dehydrogenase: CEQ15_03075.
* Phosphoenolpyruvate <=> Pyruvate. Nucleoside triphosphate + Pyruvate <=> NDP + Phosphoenolpyruvate (R02320, EC 2.7.1.40). Catalysed by pyruvate kinase: pyk.
* Oxaloacetate <=> L-Aspartate. L-Aspartate + H2O + Oxygen <=> Oxaloacetate + Ammonia + Hydrogen peroxide (R00357, EC 1.4.3.16). Catalysed by L-aspartate oxidase: nadB.
* Glyoxylate <=> Glycolate. Glycolate + NAD+ <=> Glyoxylate + NADH + H+ (R00717, EC 1.1.1.26). Catalysed by glyoxylate reductase: CEQ15_09835.
* 2-Oxoglutarate <=> Succinyl-CoA. 2-Oxoglutarate + CoA + NAD+ <=> Succinyl-CoA + CO2 + NADH + H+ (R08549, EC 1.2.1.105). Catalysed by 2-oxoglutarate dehydrogenase E1 component: CEQ15_07825; dihydrolipoyl dehydrogenase: lpdA; 2-oxoglutarate dehydrogenase E2 component (dihydrolipoamide succinyltransferase): CEQ15_07725, CEQ15_07820.
* D-Glutamate <=> D-Glutamine. D-Glutamine + H2O <=> D-Glutamate + Ammonia (R01579, EC 3.5.1.2). Catalysed by glutaminase: glsA.

Name of this pathway: Metabolic pathways - Chryseobacterium indologenes
KEGG pathway cio01100
